One subsystem of Path2Models BMID000000142277, a genome-scale metabolic model of Lactococcus lactis subsp. cremoris UC509.9: 9 reactions and 10 genes.
The model assigns no subsystems; reactions are grouped by the KEGG pathway of their KEGG reaction, so a group may be only a fragment of its pathway. Arrows are two-way because the pipeline did not curate directions.

1. ATP:(R)-glycerate 3-phosphotransferase, EC 2.7.1.31
   H(+) + 3-phospho-D-glycerate + ADP <-> D-glycerate + ATP  (intracellular)
   Genes: uc509_0888

2. UDPglucose:1,2-diacylglycerol 3-D-glucosyltransferase, EC 2.4.1.157
   H(+) + UDP + 3-D-Glucosyl-1,2-diacylglycerol <-> UDP-D-glucose(2-) + 1,2-diacyl-sn-glycerol  (intracellular)
   Genes: uc509_2118

3. ATP:1,2-diacylglycerol 3-phosphotransferase, EC 2.7.1.107
   H(+) + a 1,2-diacylglycerol-3-phosphate + ADP <-> ATP + 1,2-diacyl-sn-glycerol  (intracellular)
   Genes: uc509_1087

4. 1,2-diacyl-sn-glycerol 3-phosphate phosphohydrolase, EC 3.1.3.4, 3.1.3.81
   1,2-diacyl-sn-glycerol + phosphate <-> a 1,2-diacylglycerol-3-phosphate + H2O  (intracellular)
   Genes: uc509_1087

5. acyl-CoA:1-acyl-sn-glycerol-3-phosphate 2-O-acyltransferase, EC 2.3.1.51
   a 1,2-diacylglycerol-3-phosphate + CoA <-> 1-acyl-sn-glycerol 3-phosphate + acyl-CoA  (intracellular)
   Genes: uc509_0093

6. acyl-CoA:sn-glycerol-3-phosphate 1-O-acyltransferase, EC 2.3.1.15
   CoA + 1-acyl-sn-glycerol 3-phosphate <-> acyl-CoA + sn-glycerol 3-phosphate(2-)  (intracellular)
   Genes: uc509_0045 or uc509_1031

7. ATP:glycerol 3-phosphotransferase, EC 2.7.1.30
   H(+) + sn-glycerol 3-phosphate(2-) + ADP <-> ATP + alditol  (intracellular)
   Genes: uc509_1377

8. sn-glycerol-3-phosphate phosphohydrolase, EC 3.1.3.21
   H2O + sn-glycerol 3-phosphate(2-) <-> alditol + phosphate  (intracellular)
   Genes: uc509_1377

9. ATP:glycerone phosphotransferase, EC 2.7.1.29
   H(+) + ADP + glycerone phosphate <-> ATP + glycerone  (intracellular)
   Genes: uc509_0248 or uc509_0250 or uc509_0251

Genes: uc509_0888, uc509_2118, uc509_0093, uc509_0045, uc509_1031, uc509_0248, uc509_0250, uc509_0251, uc509_1377, uc509_1087

Subsystem: Glycerolipid metabolism